AGORA2 Cutibacterium acnes HL103PA1: Others
Organism: Cutibacterium acnes HL103PA1
3 reactions and 13 genes.

- NADP+ + Protein dithiol <=> H+ + NADPH + Protein disulfide in the cytosol. NADPH protein-disulfide oxidoreductase, encoded by HMPREF9341_RS01455 or HMPREF9341_RS09450 or HMPREF9341_RS06915 or HMPREF9341_RS06010 or HMPREF9341_RS05480 or HMPREF9341_RS02660 or HMPREF9341_RS00640 or HMPREF9341_RS10320 or HMPREF9341_RS10365.
- ATP + Dephospho-CoA + H+ <=> Adenine + 2-(5-triphosphoribosyl)-3-dephospho-CoA in the cytosol. triphosphoribosyl-dephospho-CoA synthase, encoded by HMPREF9341_RS09805 or WP_002514629.1 or HMPREF9341_RS03470.
- H2O + Peptide-L-methionine + Oxidized thioredoxin <=> Peptide-L-methionine (R)-S-oxide + Reduced thioredoxin in the cytosol. Peptide-methionine thioredoxin-disulfide S-oxidoreductase, encoded by HMPREF9341_RS03805.

Genes: HMPREF9341_RS01455, HMPREF9341_RS09450, HMPREF9341_RS06915, HMPREF9341_RS06010, HMPREF9341_RS05480, HMPREF9341_RS02660, HMPREF9341_RS00640, HMPREF9341_RS10320, HMPREF9341_RS10365, HMPREF9341_RS09805, WP_002514629.1, HMPREF9341_RS03470, HMPREF9341_RS03805